# Bacterial secretion system - Corynebacterium pseudotuberculosis CIP 52.97
KEGG pathway coi03070
Organism: Corynebacterium pseudotuberculosis CIP 52.97 (Prokaryotes > Bacteria > Actinomycetota > Corynebacterium)
Genes are placed on KEGG's reference pathway by orthology. The organism may not use every step.
Class: Environmental Information Processing > Membrane transport

Gram-negative bacteria secrete a wide range of proteins whose functions include biogenesis of organelles, such as pilli and flagella, nutrient acquisition, virulence, and efflux of drugs and other toxins. Six distinct secretion systems have been shown to mediate protein export through the inner and outer membranes of Gram-negative bacteria. These pathways are highly conserved throughout the Gram-negative bacterial species. In Gram-positive bacteria, secreted proteins are commonly translocated across the single membrane by the Sec pathway or the two-arginine (Tat) pathway.

## Genes
  secA (CPCIP5297_02765): preprotein translocase subunit SecA [K03070; EC 7.4.2.8]
  secA2 (CPCIP5297_05195): accessory Sec system translocase SecA2 [K03070; EC 7.4.2.8]
  secD (CPCIP5297_06070): preprotein translocase subunit SecD [K03072]
  secE (CPCIP5297_01640): preprotein translocase subunit SecE [K03073]
  secF (CPCIP5297_06065): preprotein translocase subunit SecF [K03074]
  secG (CPCIP5297_05730): preprotein translocase subunit SecG [K03075]
  secY (CPCIP5297_02090): preprotein translocase subunit SecY [K03076]
  CPCIP5297_06875: signal recognition particle protein [K03106; EC 3.6.5.4]
  ftsY (CPCIP5297_06890): fused signal recognition particle receptor [K03110]
  tatA (CPCIP5297_05370): sec-independent protein translocase protein TatA [K03116]
  tatB (CPCIP5297_04145): sec-independent protein translocase protein TatB [K03117]
  tatC (CPCIP5297_05365): sec-independent protein translocase protein TatC [K03118]
  yajC (CPCIP5297_06075): preprotein translocase subunit YajC [K03210]
